Streptomycin biosynthesis in Thermosipho melanesiensis (strain BI429 / DSM 12029)
Subsystem of Path2Models BMID000000141767, a genome-scale metabolic model of Thermosipho melanesiensis (strain BI429 / DSM 12029). It holds 6 reactions and 16 genes.
The model assigns no subsystems; reactions are grouped by the KEGG pathway of their KEGG reaction, so a group may be only a fragment of its pathway. Arrows are two-way because the pipeline did not curate directions.

- H(+) + beta-D-glucose 6-phosphate(2-) + ADP <-> ATP + D-glucopyranose in the intracellular. ATP:D-glucose 6-phosphotransferase (EC 2.7.1.1, 2.7.1.2), encoded by Tmel_1141.
- H2O + 1D-myo-inositol 3-phosphate(2-) <-> myo-inositol + phosphate in the intracellular. 1D-myo-Inositol 3-phosphate phosphohydrolase (EC 3.1.3.25), encoded by Tmel_1174.
- H(+) + dTDP-4-dehydro-6-deoxy-L-mannose(2-) + NADPH <-> NADP(+) + dTDP-6-deoxy-beta-L-mannose in the intracellular. dTDP-6-deoxy-L-talose:NADP+ 4-oxidoreductase (EC 1.1.1.133, 1.1.1.134), encoded by Tmel_1071 or MetaCyc_GHM1_1124_MONOMER.
- dTDP-4-dehydro-6-deoxy-L-mannose(2-) <-> dTDP-4-dehydro-6-deoxy-alpha-D-glucose in the intracellular. dTDP-4-dehydro-6-deoxy-D-glucose 3,5-epimerase (EC 5.1.3.13), encoded by Tmel_1070 or MetaCyc_GHM1_1123_MONOMER.
- H2O + dTDP-4-dehydro-6-deoxy-alpha-D-glucose <-> dTDP-alpha-D-glucose in the intracellular. dTDPglucose 4,6-hydro-lyase (EC 4.2.1.46), encoded by Tmel_0512 or Tmel_1072 or MetaCyc_GHM1_536_MONOMER or MetaCyc_GHM1_1125_MONOMER.
- H(+) + diphosphate(3-) + dTDP-alpha-D-glucose <-> H(+) + dTTP(3-) + alpha-D-glucose 1-phosphate(2-) in the intracellular. dTTP:alpha-D-glucose-1-phosphate thymidylyltransferase (EC 2.7.7.24, 2.7.7.33), encoded by Tmel_0511 or Tmel_0747 or Tmel_1069 or MetaCyc_GHM1_535_MONOMER or MetaCyc_GHM1_793_MONOMER or MetaCyc_GHM1_1122_MONOMER.